Mada85 (Talon-Jost/SynCom): 3-chlorocatechol degradation II (ortho)
Organism: an organism or community that the file does not name
3 reactions and 6 genes.

reaction | equation | compartment | EC | gene rule | PMID
rxn02141_c0: 3-oxoadipate:NAD+ oxidoreductase | H+ + NADH + Maleylacetate => NAD + 3-Oxoadipate | cytosol | 1.3.1.32 | gnl_DSMZ_unitig_0_quiver_consensus_1029175_1030635 or gnl_DSMZ_unitig_0_quiver_consensus_1041506_1042924 or gnl_DSMZ_unitig_0_quiver_consensus_1611197_1609722 or gnl_DSMZ_unitig_0_quiver_consensus_2522823_2521333 or gnl_DSMZ_unitig_0_quiver_consensus_2972428_2973930 or gnl_DSMZ_unitig_0_quiver_consensus_3159363_3157924 | -
rxn02142_c0: 3-oxoadipate:NADP+ oxidoreductase | H+ + NADPH + Maleylacetate => NADP + 3-Oxoadipate | cytosol | 1.3.1.32 | gnl_DSMZ_unitig_0_quiver_consensus_1029175_1030635 or gnl_DSMZ_unitig_0_quiver_consensus_1041506_1042924 or gnl_DSMZ_unitig_0_quiver_consensus_1611197_1609722 or gnl_DSMZ_unitig_0_quiver_consensus_2522823_2521333 or gnl_DSMZ_unitig_0_quiver_consensus_2972428_2973930 or gnl_DSMZ_unitig_0_quiver_consensus_3159363_3157924 | -
rxn16086_c0: maleylacetate reductase | H+ + NADH + 5-Methylmaleylacetate => NAD + 2-Methyl-3-oxoadipate | cytosol | 1.3.1.32 | gnl_DSMZ_unitig_0_quiver_consensus_1029175_1030635 or gnl_DSMZ_unitig_0_quiver_consensus_1041506_1042924 or gnl_DSMZ_unitig_0_quiver_consensus_1611197_1609722 or gnl_DSMZ_unitig_0_quiver_consensus_2522823_2521333 or gnl_DSMZ_unitig_0_quiver_consensus_2972428_2973930 or gnl_DSMZ_unitig_0_quiver_consensus_3159363_3157924 | -

Genes: gnl_DSMZ_unitig_0_quiver_consensus_1029175_1030635, gnl_DSMZ_unitig_0_quiver_consensus_1041506_1042924, gnl_DSMZ_unitig_0_quiver_consensus_1611197_1609722, gnl_DSMZ_unitig_0_quiver_consensus_2522823_2521333, gnl_DSMZ_unitig_0_quiver_consensus_2972428_2973930, gnl_DSMZ_unitig_0_quiver_consensus_3159363_3157924